De Novo Triacylglycerol Biosynthesis TG(15:0/20:4(5Z,8Z,11Z,14Z)/15:0) (PW134121)

Organism: Mus musculus
Category: Metabolic
Propagated by homology from PW018229

Summary
A triglyceride (TG, triacylglycerol, TAG, or triacylglyceride) is an ester derived from glycerol and three fatty acids. Triglycerides are the main constituents of body fat in humans and other animals, as well as vegetable fat. They are also present in the blood to enable the bidirectional transference of adipose fat and blood glucose from the liver, and are a major component of human skin oils. (Wikipedia) De novo biosynthesis of triglycerides is also known as the phosphatidic acid pathway, and it is mainly associated with the liver and adipose tissue. All membrane-localized enzymes are coloured dark green in the image. First, dihydroxyacetone phosphate (or glycerone phosphate) from glycolysis is used by the cytosolic enzyme glycerol-3-phosphate dehydrogenase [NAD(+)] to synthesize sn-glycerol 3-phosphate. Second, the mitochondrial outer membrane enzyme glycerol-3-phosphate acyltransferase esterifies an acyl-group to the sn-1 position of sn-glycerol 3-phosphate to form 1-acyl-sn-glycerol 3-phosphate (lysophosphatidic acid or LPA). The next three steps are localized to the endoplasmic reticulum membrane. The enzyme 1-acyl-sn-glycerol-3-phosphate acyltransferase converts LPA into phosphatidic acid (1,2-diacyl-sn-glycerol 3-phosphate) by esterifying an acyl-group to the sn-2 position of the glycerol backbone. Next, magnesium-dependent phosphatidate phosphatase catalyzes the conversion of phosphatidic acid into diacylglycerol. Last, the enzyme diacylglycerol O-acyltransferase synthesizes triacylglycerol from diacylglycerol and a fatty acyl-CoA.

Proteins
Glycerol-3-phosphate dehydrogenase [NAD(+)], cytoplasmic (Gpd1, P13707)

Metabolites
Arachidonyl-CoA; Coenzyme A; DG(15:0/20:4(5Z,8Z,11Z,14Z)/0:0); Dihydroxyacetone phosphate; Glycerol 3-phosphate; Hydrogen Ion; LysoPA(15:0/0:0); NAD; NADH; PA(15:0/20:4(5Z,8Z,11Z,14Z)); Pentadecanoyl-CoA; Phosphate; TG(15:0/20:4(5Z,8Z,11Z,14Z)/15:0); Water

Reactions among these elements
1. Dihydroxyacetone phosphate + NADH => Glycerol 3-phosphate + NAD; catalyst: Glycerol-3-phosphate dehydrogenase [NAD(+)], cytoplasmic (Gpd1)
2. Pentadecanoyl-CoA + Glycerol 3-phosphate => Coenzyme A + LysoPA(15:0/0:0); catalyst: Glycerol-3-phosphate acyltransferase (Gpam), glycerol-3-phosphate acyltransferase
3. LysoPA(15:0/0:0) + Arachidonyl-CoA => Coenzyme A + PA(15:0/20:4(5Z,8Z,11Z,14Z)); catalyst: 1-Acyl-sn-glycerol-3-phosphate acyltransferase (Agpat2)
4. PA(15:0/20:4(5Z,8Z,11Z,14Z)) + Water => DG(15:0/20:4(5Z,8Z,11Z,14Z)/0:0) + Phosphate; catalyst: Phosphatidate phosphatase (Lpin1)
5. DG(15:0/20:4(5Z,8Z,11Z,14Z)/0:0) + Pentadecanoyl-CoA => TG(15:0/20:4(5Z,8Z,11Z,14Z)/15:0) + Coenzyme A; catalyst: Diacylglycerol O-acyltransferase